Retinol metabolism in Bacteroides salanitronis (metagenomic species pangenome msp_0934)
Subsystem of Gut microbiome atlas model msp_0934, a genome-scale metabolic model of Bacteroides salanitronis (metagenomic species pangenome msp_0934). It holds 6 reactions.
The model file names no subsystems; reactions are grouped by the subsystem or pathway that their identifiers have in BiGG, VMH, KEGG or MetaCyc, so a group may be only a fragment of its pathway.

reaction | equation | compartment | EC | gene rule | PMID
retinol: NADP+ oxidoreductase | NADPH + H+ + Retinal => NADP + Retinol | cytosol | 1.1.1.-, 1.1.1.300 | - | -
11-cis-retinol: NADP+ oxidoreductase | NADPH + H+ + 11-cis-Retinal => NADP + 11-cis-Retinol | cytosol | 1.1.1.- | - | -
rxn11894 | NADP + 9-cis-Retinol <=> NADPH + H+ + 9-cis-Retinal | cytosol | 1.1.1.- | - | -
rxn11900 | NADPH + O2 + H+ + Tretin M => H2O + NADP + all-trans-18-Hydroxyretinoic acid | cytosol | 1.14.14.1 | - | -
rxn11901 | NADPH + O2 + H+ + Tretin M => H2O + NADP + all-trans-5,6-Epoxyretinoic acid | cytosol | 1.14.14.1 | - | -
rxn11902 | NADPH + O2 + H+ + Tretin M => H2O + NADP + all-trans-4-Hydroxyretinoic acid | cytosol | 1.14.14.1 | - | -